SRR9205974.asm1 (Gibbons-Lab/2021_microbiome_course_data): Purine metabolism
Organism: an organism or community that the file does not name
11 reactions and 8 genes.
The model file names no subsystems; reactions are grouped by the subsystem or pathway that their identifiers have in BiGG, VMH, KEGG or MetaCyc, so a group may be only a fragment of its pathway.

- DGDP + H+ + Phosphoenolpyruvate → DGTP + Pyruvate in the cytosol. DGTP:pyruvate 2-O-phosphotransferase, cytosol (EC 2.7.1.40), encoded by k141_1513_2 or k141_83_205. Rhea 30791, 30792; KEGG R01858; MetaNetX MNXR95613.
- ATP + Reduced FMN → DATP + FMN C17H19N4O9P + H2O in the cytosol. ANTDR, encoded by k141_741_28.
- ADP + ATP + 4 H+ → P1,P3-Bis(5-adenosyl) triphosphate + Diphosphate in the cytosol. AP3S, encoded by k141_1555_286.
- H2O + P1,P3-Bis(5-adenosyl) triphosphate → ADP + AMP + 5 H+ in the cytosol. TPHAP, no gene assigned.
- ATP + Deoxyguanosine → ADP + DGMP + H+ in the cytosol. Deoxyguanosine kinase (EC 2.7.1.113, 2.7.1.145, 2.7.1.74), encoded by k141_741_12. Rhea 19201, 19202; KEGG R01967; MetaNetX MNXR97323.
- ATP + GTP + 6 H+ → AMP + PppGpp in the cytosol. GDPDPKE, encoded by k141_1250_148.
- H2O + PppGpp → GTP + 7 H+ + Diphosphate in the cytosol. PPGPPDPE, encoded by k141_1250_148.
- ATP + IDP ⇌ ADP + ITP in the cytosol. Nucleoside diphosphate kinase  ATPIDP (EC 2.7.4.6), encoded by k141_1250_242 or k141_1438_58. Rhea 30347, 30348; KEGG R00722; MetaNetX MNXR101941.
- 2-Deoxy-D-ribose 1-phosphate + 2 H+ ⇌ 2-deoxy-alpha-D-ribose 1-phosphate in the cytosol. R1PI, no gene assigned.
- Reduced FMN + GTP → DGTP + FMN C17H19N4O9P + H2O in the cytosol. RNTR2_2, encoded by k141_741_28.
- DADP + H+ + Phosphoenolpyruvate → DATP + Pyruvate in the cytosol. DATP:pyruvate O2-phosphotransferase Purine metabolism EC:2.7.1.40, encoded by k141_1513_2 or k141_83_205. Rhea 30727, 30728; KEGG R01138; MetaNetX MNXR97145.

Genes: k141_1513_2, k141_83_205, k141_741_28, k141_1555_286, k141_741_12, k141_1250_148, k141_1250_242, k141_1438_58